CS_bin_19_pep (JianfengLiu1/Biohydrogen_GEMs_iMeta): Exchange and demand reactions
Organism: an organism or community that the file does not name
7 reactions.

Boundary reactions, extracellular space, both ways: 2-Oxobutanoate; Trans 4 Hydroxy L proline; N-Acetyl-D-glucosamine 1-phosphate; D-Galacturonate; L-Lactate; Propanoyl phosphate.
Boundary reactions, cytosol, leaves the system: Lipoate (protein bound).